# Metabolic pathways - Trichechus manatus latirostris (Florida manatee) (part 9 of 13)
KEGG pathway tmu01100
Organism: Trichechus manatus latirostris (Florida manatee) (Eukaryotes > Animals > Mammals > other Eutheria)
Genes are placed on KEGG's reference pathway by orthology. The organism may not use every step.

[Further reactions]
* Heme O <=> Heme A. Heme O + H2O + 2 Acceptor <=> Heme A + 2 Reduced acceptor (R07412, EC 1.17.99.9). Catalysed by heme a synthase: COX15 (101361313).
* Hydroxyproline <=> L-1-Pyrroline-3-hydroxy-5-carboxylate. Hydroxyproline + Quinone <=> L-1-Pyrroline-3-hydroxy-5-carboxylate + Hydroquinone (R03295, EC 1.5.5.3). Catalysed by hydroxyproline dehydrogenase: PRODH2 (101347296).
* alpha-D-Ribose 1-phosphate <=> D-Ribose 5-phosphate (R01057, EC 5.4.2.2, 5.4.2.7). Catalysed by phosphoglucomutase: PGM1; phosphoglucomutase / phosphopentomutase: PGM2.
* UMP <=> UTP. UTP + H2O <=> UMP + Diphosphate (R00662, EC 3.6.1.9, 3.6.1.-). Catalysed by ectonucleotide pyrophosphatase/phosphodiesterase family member 1/3: 101347326, ENPP3, ENPP1; putative bifunctional nucleoside triphosphate pyrophosphatase / methyltransferase: ASMTL.
* UMP <=> Uridine. UMP + H2O <=> Uridine + Orthophosphate (R00963, EC 3.1.3.5). Catalysed by 5'-nucleotidase: 101342914, NT5C1B, NT5C, NT5M, NT5C1A, NT5C2, NT5DC4; 5'-nucleotidase: NT5E.
* Riboflavin <=> FMN. FMN + H2O <=> Riboflavin + Orthophosphate (R00548, EC 3.1.3.2). Catalysed by tartrate-resistant acid phosphatase type 5: ACP5 (101346745); low molecular weight phosphotyrosine protein phosphatase: ACP1; lysosomal acid phosphatase: ACP2 (101351012).
* FAD <=> FMN. FAD + H2O <=> AMP + FMN (R00160, EC 3.6.1.9). Catalysed by ectonucleotide pyrophosphatase/phosphodiesterase family member 1/3: 101347326, ENPP3, ENPP1.
* Thiamin diphosphate <=> Thiamin monophosphate. Thiamin diphosphate + H2O <=> Thiamin monophosphate + Orthophosphate (R00615, EC 3.6.1.15). Catalysed by nucleoside-triphosphatase: NTPCR.
* Thiamin diphosphate <=> Thiamin triphosphate. Thiamin triphosphate + H2O <=> Thiamin diphosphate + Orthophosphate (R00618, EC 3.6.1.28). Catalysed by thiamine-triphosphatase: THTPA (101341633).
* Thiamin diphosphate <=> Thiamin triphosphate. Thiamin diphosphate + ADP <=> Thiamin triphosphate + AMP (R11319, EC 2.7.4.3). Catalysed by adenylate kinase: AK4, AK8, AK1, 101348773, AK2, AK7, AK5.
* 1-Phosphatidyl-D-myo-inositol <=> Inositol 1-phosphate. 1-Phosphatidyl-D-myo-inositol + H2O <=> Inositol 1-phosphate + 1,2-Diacyl-sn-glycerol (R03332, EC 3.1.4.11). Catalysed by phosphatidylinositol phospholipase C, gamma-1: PLCG1; phosphatidylinositol phospholipase C, delta: PLCD4, PLCD3, PLCD1; phosphatidylinositol phospholipase C, beta: PLCB3, PLCB2, PLCB1, PLCB4; phosphatidylinositol phospholipase C, gamma-2: PLCG2; phosphatidylinositol phospholipase C, epsilon: PLCE1; phosphatidylinositol phospholipase C, zeta: PLCZ1; phosphatidylinositol phospholipase C, eta: PLCH2, PLCH1.
* Inositol 1-phosphate <=> myo-Inositol. Inositol 1-phosphate + H2O <=> myo-Inositol + Orthophosphate (R01185, EC 3.1.3.25). Catalysed by myo-inositol-1(or 4)-monophosphatase: IMPA2, IMPA1.
* myo-Inositol + CDP-diacylglycerol <=> 1-Phosphatidyl-D-myo-inositol. CDP-diacylglycerol + myo-Inositol <=> CMP + 1-Phosphatidyl-D-myo-inositol (R01802, EC 2.7.8.11). Catalysed by CDP-diacylglycerol--inositol 3-phosphatidyltransferase: CDIPT (101346778).
* 1-Phosphatidyl-D-myo-inositol <=> 1-Phosphatidyl-1D-myo-inositol 3-phosphate. ATP + 1-Phosphatidyl-D-myo-inositol <=> ADP + 1-Phosphatidyl-1D-myo-inositol 3-phosphate (R03362, EC 2.7.1.137, 2.7.1.154). Catalysed by phosphatidylinositol 3-kinase: PIK3C3 (101345298); phosphatidylinositol-4-phosphate 3-kinase: PIK3C2G (101344009), PIK3C2B (101353647), PIK3C2A (101358448).
* 1-Phosphatidyl-D-myo-inositol <=> 1-Phosphatidyl-1D-myo-inositol 3-phosphate. 1-Phosphatidyl-1D-myo-inositol 3-phosphate + H2O <=> 1-Phosphatidyl-D-myo-inositol + Orthophosphate (R03363, EC 3.1.3.64, 3.1.3.67). Catalysed by myotubularin: MTM1 (101358818); phosphatidylinositol-3,4,5-trisphosphate 3-phosphatase and dual-specificity protein phosphatase PTEN: PTEN (101355243).
* 1-Phosphatidyl-D-myo-inositol <=> 1-Phosphatidyl-1D-myo-inositol 4-phosphate. 1-Phosphatidyl-1D-myo-inositol 4-phosphate + H2O <=> 1-Phosphatidyl-D-myo-inositol + Orthophosphate (R11680, EC 3.1.3.-). Catalysed by phosphatidylinositol 4-phosphatase: SACM1L (101361648); phosphatidylinositol 4-phosphatase: INPP5F (101356115).
* 1-Phosphatidyl-1D-myo-inositol 4-phosphate <=> 1-Phosphatidyl-D-myo-inositol 4,5-bisphosphate. 1-Phosphatidyl-D-myo-inositol 4,5-bisphosphate + H2O <=> 1-Phosphatidyl-1D-myo-inositol 4-phosphate + Orthophosphate (R04404, EC 3.1.3.36). Catalysed by inositol polyphosphate 5-phosphatase INPP5B/F: INPP5B (101341555), OCRL (101349963); inositol polyphosphate 5-phosphatase INPP5E: INPP5E (101349334); synaptojanin: SYNJ2 (101346698), SYNJ1 (101360181).
* 1-Phosphatidyl-1D-myo-inositol 4-phosphate <=> 1-Phosphatidyl-1D-myo-inositol 3,4-bisphosphate. ATP + 1-Phosphatidyl-1D-myo-inositol 4-phosphate <=> ADP + 1-Phosphatidyl-1D-myo-inositol 3,4-bisphosphate (R05795, EC 2.7.1.154). Catalysed by phosphatidylinositol-4-phosphate 3-kinase: PIK3C2G, PIK3C2B, PIK3C2A.
* 1-Phosphatidyl-1D-myo-inositol 3,4-bisphosphate <=> 1-Phosphatidyl-1D-myo-inositol 3-phosphate. 1-Phosphatidyl-1D-myo-inositol 3,4-bisphosphate + H2O <=> 1-Phosphatidyl-1D-myo-inositol 3-phosphate + Orthophosphate (R07299, EC 3.1.3.66). Catalysed by inositol polyphosphate-4-phosphatase: INPP4A, INPP4B.
* (GlcN)1 (Ino-P)1 <=> 6-(alpha-D-glucosaminyl)-1D-myo-inositol. G00144 + H2O <=> 6-(alpha-D-glucosaminyl)-1D-myo-inositol + Phosphatidate (R06623, EC 3.1.4.50). Catalysed by glycosylphosphatidylinositol phospholipase D: GPLD1 (101344243).
* (GlcN)1 (Ino(acyl)-P)1 (Man)3 (EtN)1 (P)1 <=> (GlcN)1 (Ino(acyl)-P)1 (Man)4 (EtN)1 (P)1. Dolichyl phosphate D-mannose + G00149 <=> Dolichyl phosphate + G00140 (R07129, EC 2.4.1.-). Catalysed by GPI mannosyltransferase 4: PIGZ (101341468).
* (GlcN)1 (Ino(acyl)-P)1 (Man)4 (EtN)1 (P)1 <=> (GlcN)1 (Ino(acyl)-P)1 (Man)4 (EtN)2 (P)2. Phosphatidylethanolamine + G00140 <=> 1,2-Diacyl-sn-glycerol + G00141 (R05923, EC 2.7.-.-). Catalysed by GPI ethanolamine phosphate transferase 2/3 subunit F: PIGF; GPI ethanolamine phosphate transferase 3 subunit O: PIGO.
* (GlcN)1 (Ino(acyl)-P)1 (Man)4 (EtN)2 (P)2 <=> (GlcN)1 (Ino(acyl)-P)1 (Man)4 (EtN)3 (P)3. Phosphatidylethanolamine + G00141 <=> 1,2-Diacyl-sn-glycerol + G00151 (R05924, EC 2.7.-.-). Catalysed by GPI ethanolamine phosphate transferase 2/3 subunit F: PIGF; ethanolamine phosphate transferase 2 subunit G: PIGG.
* Menaquinone <=> Menaquinol. Menaquinone + H+ + NADH <=> Menaquinol + NAD+ (R02964, EC 1.6.5.2). Catalysed by NAD(P)H dehydrogenase (quinone): NQO1 (101354535).
* 2-Polyprenyl-6-methoxyphenol <=> 2-Polyprenyl-6-methoxy-1,4-benzoquinone. 2-Polyprenyl-6-methoxyphenol + Oxygen <=> 2-Polyprenyl-6-methoxy-1,4-benzoquinone + H2O (R08773, EC 1.14.13.-). Catalysed by 4-hydroxy-3-polyprenylbenzoate 5-hydroxylase / 2-methoxy-6-polyprenylphenol 4-hydroxylase: COQ6.
* 2-Polyprenyl-6-methoxy-1,4-benzoquinone <=> 2-Polyprenyl-3-methyl-6-methoxy-1,4-benzoquinone. 2-Polyprenyl-6-methoxy-1,4-benzoquinone + S-Adenosyl-L-methionine <=> 2-Polyprenyl-3-methyl-6-methoxy-1,4-benzoquinone + S-Adenosyl-L-homocysteine (R08774). Catalysed by 2-methoxy-6-polyprenyl-1,4-benzoquinol methylase: COQ5.
* 2-Polyprenyl-3-methyl-6-methoxy-1,4-benzoquinone <=> 2-Polyprenyl-3-methyl-5-hydroxy-6-methoxy-1,4-benzoquinone. 2-Polyprenyl-3-methyl-6-methoxy-1,4-benzoquinone + Reduced acceptor + Oxygen <=> 2-Polyprenyl-3-methyl-5-hydroxy-6-methoxy-1,4-benzoquinone + Acceptor + H2O (R08775, EC 1.14.13.-). Catalysed by 3-demethoxyubiquinol 3-hydroxylase: COQ7.
* L-Homocysteine <=> L-Methionine. S-Methyl-L-methionine + L-Homocysteine <=> 2 L-Methionine (R11063, EC 2.1.1.10). Catalysed by homocysteine S-methyltransferase: BHMT2 (101355001).
* UDP-glucose <=> D-Glucose 1-phosphate. UDP-glucose + H2O <=> UMP + D-Glucose 1-phosphate (R00287, EC 3.6.1.9). Catalysed by ectonucleotide pyrophosphatase/phosphodiesterase family member 1/3: 101347326, ENPP3, ENPP1.
* Sucrose <=> D-Glucose + D-Fructose. Sucrose + H2O <=> D-Fructose + D-Glucose (R00801, EC 3.2.1.10, 3.2.1.20, 3.2.1.48). Catalysed by sucrase-isomaltase: SI; lysosomal alpha-glucosidase: GAA (101344373); neutral alpha-glucosidase C: GANC (101356318).
* D-Glucose 1-phosphate <=> alpha-D-Glucose 1,6-bisphosphate. 3-Phospho-D-glyceroyl phosphate + D-Glucose 1-phosphate <=> 3-Phospho-D-glycerate + alpha-D-Glucose 1,6-bisphosphate (R01660, EC 2.7.1.106). Catalysed by glucose-1,6-bisphosphate synthase: PGM2L1 (101358074).
* alpha,alpha-Trehalose <=> D-Glucose. alpha,alpha-Trehalose + H2O <=> 2 D-Glucose (R00010, EC 3.2.1.28). Catalysed by alpha,alpha-trehalase: TREH (101359399).
* UDP-glucuronate <=> D-Glucuronate. UDP-glucuronate + H2O <=> UDP + D-Glucuronate (R08615, EC 2.4.1.17). Catalysed by glucuronosyltransferase: 101342518, 101343453, 101352043, 101353536, 101354805, 101355062, 101355317, 111819144.
* D-Glucuronolactone <=> D-Glucarate. D-Glucuronolactone + NAD+ + 2 H2O <=> D-Glucarate + NADH + H+ (R02957, EC 1.2.1.3). Catalysed by aldehyde dehydrogenase (NAD+): ALDH3A2, ALDH2, ALDH16A1, ALDH1B1; aldehyde dehydrogenase family 9 member A1: ALDH9A1; aldehyde dehydrogenase family 7 member A1: ALDH7A1.
* (GlcNAc)3 (Man)3 (Asn)1 <=> (GlcNAc)3 (LFuc)1 (Man)3 (Asn)1. GDP-L-fucose + G00014 <=> GDP + G10770 (R09319, EC 2.4.1.68). Catalysed by glycoprotein 6-alpha-L-fucosyltransferase: FUT8.
* (Gal)1 (GlcNAc)3 (LFuc)1 (Man)3 (Asn)1 <=> (Gal)1 (GlcNAc)2 (LFuc)1 (Man)3 (Asn)1. G13057 + H2O <=> N-Acetyl-D-glucosamine + G13058 (R09323, EC 3.2.1.52). Catalysed by hexosaminidase: HEXD (101357960).
* Indole-3-acetaldehyde <=> Indole-3-acetate. Indole-3-acetaldehyde + NAD+ + H2O <=> Indole-3-acetate + NADH + H+ (R02678, EC 1.2.1.3). Catalysed by aldehyde dehydrogenase (NAD+): ALDH3A2, ALDH2, ALDH16A1, ALDH1B1; aldehyde dehydrogenase family 9 member A1: ALDH9A1; aldehyde dehydrogenase family 7 member A1: ALDH7A1.
* L-Tryptophan <=> Indolepyruvate. L-Tryptophan + H2O + Oxygen <=> Indolepyruvate + Ammonia + Hydrogen peroxide (R00677, EC 1.4.3.2). Catalysed by L-amino-acid oxidase: 101342469, IL4I1, 101357695.
* 3,4-Dihydroxyphenylacetaldehyde <=> 3,4-Dihydroxyphenylacetate. 3,4-Dihydroxyphenylacetaldehyde + NAD+ + H2O <=> 3,4-Dihydroxyphenylacetate + NADH + H+ (R03300, EC 1.2.1.5). Catalysed by aldehyde dehydrogenase (NAD(P)+): 101341256, ALDH3A1.
* 3,4-Dihydroxyphenylacetaldehyde <=> 3,4-Dihydroxyphenylacetate. 3,4-Dihydroxyphenylacetaldehyde + NADP+ + H2O <=> 3,4-Dihydroxyphenylacetate + NADPH + H+ (R03302, EC 1.2.1.5). Catalysed by aldehyde dehydrogenase (NAD(P)+): 101341256, ALDH3A1.
* L-Formylkynurenine <=> Formylanthranilate. L-Formylkynurenine + H2O <=> Formylanthranilate + L-Alanine (R03936, EC 3.7.1.3). Catalysed by kynureninase: KYNU.
* Formylanthranilate <=> Anthranilate. Formylanthranilate + H2O <=> Formate + Anthranilate (R00988, EC 3.5.1.9). Catalysed by arylformamidase: AFMID.
* Anthranilate <=> L-Kynurenine. L-Kynurenine + H2O <=> Anthranilate + L-Alanine (R00987, EC 3.7.1.3). Catalysed by kynureninase: KYNU.
* L-Kynurenine <=> 4-(2-Aminophenyl)-2,4-dioxobutanoate. L-Kynurenine + 2-Oxoglutarate <=> 4-(2-Aminophenyl)-2,4-dioxobutanoate + L-Glutamate (R01956, EC 2.6.1.7). Catalysed by kynurenine---oxoglutarate transaminase / cysteine-S-conjugate beta-lyase / glutamine---phenylpyruvate transaminase: KYAT1, KYAT3; kynurenine/2-aminoadipate aminotransferase: AADAT, 101358802.
* 3-Hydroxyanthranilate <=> Cinnavalininate. 2 3-Hydroxyanthranilate + 4 Oxygen <=> Cinnavalininate + 2 Superoxide + 2 Hydrogen peroxide + 2 H+ (R02670, EC 1.11.1.6). Catalysed by catalase: CAT.
* Nicotinate D-ribonucleotide <=> Nicotinate. Nicotinate D-ribonucleotide + Diphosphate + ADP + Orthophosphate <=> Nicotinate + 5-Phospho-alpha-D-ribose 1-diphosphate + ATP + H2O + H+ (R01724, EC 6.3.4.21). Catalysed by nicotinate phosphoribosyltransferase: NAPRT (101347290).
* Nicotinamide <=> 1-Methylnicotinamide. S-Adenosyl-L-methionine + Nicotinamide + H+ <=> S-Adenosyl-L-homocysteine + 1-Methylnicotinamide (R01269, EC 2.1.1.1). Catalysed by nicotinamide N-methyltransferase: NNMT (101359298).
* 1-Methylnicotinamide <=> N1-Methyl-4-pyridone-5-carboxamide. 1-Methylnicotinamide + Oxygen + H2O <=> N1-Methyl-4-pyridone-5-carboxamide + Hydrogen peroxide + H+ (R04085, EC 1.2.3.1). Catalysed by aldehyde oxidase: AOX1, 101341581.
* 1-Methylnicotinamide <=> N1-Methyl-2-pyridone-5-carboxamide. 1-Methylnicotinamide + Oxygen + H2O <=> N1-Methyl-2-pyridone-5-carboxamide + Hydrogen peroxide + H+ (R08408, EC 1.2.3.1). Catalysed by aldehyde oxidase: AOX1, 101341581.
* Nicotinate D-ribonucleotide <=> Deamino-NAD+. Deamino-NAD+ + H2O <=> AMP + Nicotinate D-ribonucleotide (R03004, EC 3.6.1.22, 3.6.1.9). Catalysed by ectonucleotide pyrophosphatase/phosphodiesterase family member 1/3: 101347326, ENPP3, ENPP1; NAD+ diphosphatase: NUDT13 (101356244), NUDT12 (101358746).
* Nicotinate D-ribonucleotide <=> Nicotinate D-ribonucleoside. Nicotinate D-ribonucleotide + H2O <=> Nicotinate D-ribonucleoside + Orthophosphate (R03346, EC 3.1.3.5). Catalysed by 5'-nucleotidase: 101342914, NT5C1B, NT5C, NT5M, NT5C1A, NT5C2, NT5DC4; 5'-nucleotidase: NT5E.
* Nicotinate D-ribonucleoside <=> Nicotinate. Nicotinate D-ribonucleoside + Orthophosphate <=> Nicotinate + alpha-D-Ribose 1-phosphate + H+ (R02295, EC 2.4.2.1). Catalysed by purine-nucleoside phosphorylase: PNP.
* Nicotinate D-ribonucleotide <=> Nicotinate D-ribonucleoside. Nicotinate D-ribonucleotide + ADP <=> Nicotinate D-ribonucleoside + ATP (R03347, EC 2.7.1.173). Catalysed by nicotinamide/nicotinate riboside kinase: NMRK1 (101349142), NMRK2 (101356470).
* NAD+ <=> Nicotinamide. NAD+ + H2O <=> Nicotinamide + ADP-ribose (R00102, EC 3.2.2.6). Catalysed by ADP-ribosyl cyclase 1: CD38 (101346368); ADP-ribosyl cyclase 2: BST1 (101346112); NAD(+) hydrolase SARM1: SARM1 (101355807).
* NAD+ <=> NADP+. ATP + NAD+ <=> ADP + NADP+ (R00104, EC 2.7.1.23). Catalysed by NAD+ kinase: NADK2 (101348637), NADK (101350999).
* NAD+ <=> Nicotinamide. NAD+ + Histone N6-acetyl-L-lysine + H2O <=> Nicotinamide + Histone-L-lysine + O-Acetyl-ADP-ribose + H+ (R10633, EC 2.3.1.286). Catalysed by NAD-dependent protein deacetylase sirtuin 1: SIRT1 (101342951); NAD-dependent protein deacetylase sirtuin 2: SIRT2 (101357511); NAD-dependent protein deacetylase sirtuin 3: SIRT3 (101348992); NAD-dependent protein deacetylase/lipoamidase sirtuin 4: SIRT4 (101359289); NAD-dependent protein deacetylase sirtuin 5: SIRT5 (101350662); NAD-dependent protein deacetylase sirtuin 6: SIRT6 (101340638); NAD-dependent protein deacetylase sirtuin 7: SIRT7 (101341220).
* NAD+ <=> Nicotinamide. NAD+ + Protein N6-acetyl-L-lysine + H2O <=> Nicotinamide + Protein lysine + O-Acetyl-ADP-ribose + H+ (R10634, EC 2.3.1.286). Catalysed by NAD-dependent protein deacetylase sirtuin 1: SIRT1; NAD-dependent protein deacetylase sirtuin 2: SIRT2; NAD-dependent protein deacetylase sirtuin 3: SIRT3; NAD-dependent protein deacetylase/lipoamidase sirtuin 4: SIRT4; NAD-dependent protein deacetylase sirtuin 5: SIRT5; NAD-dependent protein deacetylase sirtuin 6: SIRT6; NAD-dependent protein deacetylase sirtuin 7: SIRT7.
* NAD+ <=> NADP+. NADPH + NAD+ + H+ <=> NADP+ + NADH + H+ (R13176, EC 7.1.1.1). Catalysed by proton-translocating NAD(P)+ transhydrogenase: 101357845.
* dGDP <=> dGTP. dGTP + Pyruvate <=> dGDP + Phosphoenolpyruvate (R01858, EC 2.7.1.40). Catalysed by pyruvate kinase: PKM; pyruvate kinase isozymes R/L: PKLR.
* dGDP <=> dGMP. ATP + dGMP <=> ADP + dGDP (R02090, EC 2.7.4.8). Catalysed by guanylate kinase: GUK1.
* dCDP <=> dCMP. ATP + dCMP <=> ADP + dCDP (R01665, EC 2.7.4.14). Catalysed by UMP-CMP kinase: CMPK1; UMP-CMP kinase 2, mitochondrial: CMPK2.
* dCDP <=> dCMP. dCDP + H2O <=> dCMP + Orthophosphate (R01667, EC 3.6.1.12). Catalysed by dCTP diphosphatase: DCTPP1.
* Links Enzyme N6-(lipoyl)lysine + 4-Methyl-2-oxopentanoate and [Dihydrolipoyllysine-residue (2-methylpropanoyl)transferase] S-(3-methylbutanoyl)dihydrolipoyllysine. 4-Methyl-2-oxopentanoate + Enzyme N6-(lipoyl)lysine <=> [Dihydrolipoyllysine-residue (2-methylpropanoyl)transferase] S-(3-methylbutanoyl)dihydrolipoyllysine + CO2 (R01702, EC 1.2.4.4). Catalysed by 2-oxoisovalerate dehydrogenase E1 component subunit alpha: BCKDHA; 2-oxoisovalerate dehydrogenase E1 component subunit beta: BCKDHB.
* L-Arginine <=> N(omega)-Hydroxyarginine. L-Arginine + Oxygen + NADPH + H+ <=> N(omega)-Hydroxyarginine + NADP+ + H2O (R00558, EC 1.14.13.39). Catalysed by nitric-oxide synthase, brain: NOS1 (101342004); nitric-oxide synthase, inducible: NOS2 (101356579); nitric-oxide synthase, endothelial: NOS3 (101356953).
* N(omega)-Hydroxyarginine <=> Nitric oxide. NADPH + 2 N(omega)-Hydroxyarginine + 2 Oxygen + H+ <=> NADP+ + 2 Nitric oxide + 2 L-Citrulline + 2 H2O (R00111, EC 1.14.13.39). Catalysed by nitric-oxide synthase, brain: NOS1; nitric-oxide synthase, inducible: NOS2; nitric-oxide synthase, endothelial: NOS3.
* 4-Guanidinobutanoate <=> 4-Aminobutanoate. L-Arginine + 4-Aminobutanoate <=> L-Ornithine + 4-Guanidinobutanoate (R01989, EC 2.1.4.1). Catalysed by glycine amidinotransferase: GATM.
* 4-Aminobutanoate <=> Homocarnosine. ATP + L-Histidine + 4-Aminobutanoate <=> ADP + Orthophosphate + Homocarnosine (R01991, EC 6.3.2.11). Catalysed by carnosine synthase: CARNS1.
* 4-Aminobutanoate <=> Homocarnosine. Homocarnosine + H2O <=> 4-Aminobutanoate + L-Histidine (R01992, EC 3.4.13.18, 3.4.13.20). Catalysed by beta-Ala-His dipeptidase: CNDP1; cytosolic nonspecific dipeptidase: CNDP2.
* 4-Guanidinobutanoate <=> 4-Aminobutanoate. 4-Guanidinobutanoate + H2O <=> 4-Aminobutanoate + Urea (R01990, EC 3.5.3.7). Catalysed by taurocyamine/4-guanidinobutanoate/3-guanidinopropanoate hydrolase: AGMAT (101354841).
* D-Arginine <=> 5-Guanidino-2-oxopentanoate. D-Arginine + H2O + Oxygen <=> 5-Guanidino-2-oxopentanoate + Ammonia + Hydrogen peroxide (R02923, EC 1.4.3.3). Catalysed by D-amino-acid oxidase: DAO.
* L-Citrulline <=> L-Arginine. 2 L-Arginine + 4 Oxygen + 3 NADPH + 3 H+ <=> 2 Nitric oxide + 2 L-Citrulline + 3 NADP+ + 4 H2O (R00557, EC 1.14.13.39). Catalysed by nitric-oxide synthase, brain: NOS1; nitric-oxide synthase, inducible: NOS2; nitric-oxide synthase, endothelial: NOS3.
* Pyridoxal phosphate <=> Pyridoxamine phosphate. Pyridoxamine phosphate + H2O + Oxygen <=> Pyridoxal phosphate + Ammonia + Hydrogen peroxide (R00277, EC 1.4.3.5). Catalysed by pyridoxamine 5'-phosphate oxidase: PNPO.
* Pyridoxamine phosphate <=> Pyridoxamine. ATP + Pyridoxamine <=> ADP + Pyridoxamine phosphate (R02493, EC 2.7.1.35). Catalysed by pyridoxine kinase: PDXK.
* Pyridoxamine phosphate <=> Pyridoxamine. Pyridoxamine + Orthophosphate <=> Pyridoxamine phosphate + H2O (R02494, EC 3.1.3.74). Catalysed by pyridoxal phosphatase: PDXP; pyridoxal phosphate phosphatase PHOSPHO2: PHOSPHO2.
* D-Gluconic acid <=> D-Glucono-1,5-lactone. D-Glucono-1,5-lactone + H2O <=> D-Gluconic acid (R01519, EC 3.1.1.17). Catalysed by gluconolactonase: RGN.
* D-Gluconic acid <=> 6-Phospho-D-gluconate. ATP + D-Gluconic acid <=> ADP + 6-Phospho-D-gluconate (R01737, EC 2.7.1.12). Catalysed by gluconokinase: IDNK (101360946).
* Tryptamine <=> Indole-3-acetaldehyde. Tryptamine + H2O + Oxygen <=> Indole-3-acetaldehyde + Ammonia + Hydrogen peroxide (R02173, EC 1.4.3.22, 1.4.3.4). Catalysed by monoamine oxidase: MAOA, MAOB; diamine oxidase: AOC1 (101356291).
* Tryptamine <=> N-Methyltryptamine. S-Adenosyl-L-methionine + Tryptamine <=> S-Adenosyl-L-homocysteine + N-Methyltryptamine (R02174, EC 2.1.1.49). Catalysed by methyltransferase: INMT (101350596).
* Pregnenolone <=> 3beta-Hydroxypregn-5-en-20-one sulfate. Pregnenolone + Sulfate <=> 3beta-Hydroxypregn-5-en-20-one sulfate + H2O (R08942, EC 3.1.6.2). Catalysed by steryl-sulfatase: STS.
* Pregnenolone <=> 3beta-Hydroxypregn-5-en-20-one sulfate. Pregnenolone + 3'-Phosphoadenylyl sulfate <=> 3beta-Hydroxypregn-5-en-20-one sulfate + Adenosine 3',5'-bisphosphate (R08978, EC 2.8.2.2). Catalysed by alcohol sulfotransferase: SULT2B1.
* 17alpha-Hydroxyprogesterone <=> Androstenedione. 17alpha-Hydroxyprogesterone + [Reduced NADPH---hemoprotein reductase] + Oxygen <=> Androstenedione + Acetate + [Oxidized NADPH---hemoprotein reductase] + H2O (R08518, EC 1.14.14.32). Catalysed by steroid 17alpha-monooxygenase / 17alpha-hydroxyprogesterone deacetylase: 101354636.
* Androstenedione <=> 11beta-Hydroxyandrost-4-ene-3,17-dione. 2 Reduced adrenal ferredoxin + Androstenedione + Oxygen + 2 H+ <=> 11beta-Hydroxyandrost-4-ene-3,17-dione + 2 Oxidized adrenal ferredoxin + H2O (R02725, EC 1.14.15.4). Catalysed by steroid 11beta-monooxygenase: 101354125.
* Androstenedione <=> 5alpha-Androstane-3,17-dione. 5alpha-Androstane-3,17-dione + NADP+ <=> Androstenedione + NADPH + H+ (R10242, EC 1.3.1.22). Catalysed by 3-oxo-5-alpha-steroid 4-dehydrogenase 1: SRD5A1; 3-oxo-5-alpha-steroid 4-dehydrogenase 2: SRD5A2; 3-oxo-5-alpha-steroid 4-dehydrogenase 3 / polyprenol reductase: SRD5A3.
* 5alpha-Androstane-3,17-dione <=> Dihydrotestosterone. 5alpha-Androstane-3,17-dione + NADPH + H+ <=> Dihydrotestosterone + NADP+ (R13220, EC 1.1.1.51, 1.1.1.64). Catalysed by aldo-keto reductase family 1 member C3: 101342771, 101360332; testosterone 17beta-dehydrogenase (NADP+): HSD17B3.
* 5alpha-Androstane-3,17-dione <=> Dihydrotestosterone. 5alpha-Androstane-3,17-dione + NADH + H+ <=> Dihydrotestosterone + NAD+ (R13221, EC 1.1.1.51). Catalysed by aldo-keto reductase family 1 member C3: 101342771, 101360332.
* Androsterone <=> 5alpha-Androstane-3,17-dione. Androsterone + NAD+ <=> 5alpha-Androstane-3,17-dione + NADH + H+ (R02476, EC 1.1.1.239, 1.1.1.-). Catalysed by 17beta-estradiol 17-dehydrogenase / all-trans-retinol dehydrogenase (NAD+) / 3alpha(17beta)-hydroxysteroid dehydrogenase (NAD+): 101345897; 11-cis-retinol dehydrogenase / 3alpha-hydroxysteroid dehydrogenase: RDH5; retinol dehydrogenase / 3alpha-hydroxysteroid dehydrogenase: DHRS9.
* Androsterone <=> Androsterone glucuronide. Androsterone + UDP-glucuronate <=> Androsterone glucuronide + UDP (R02478, EC 2.4.1.17). Catalysed by glucuronosyltransferase: 101342518, 101343453, 101352043, 101353536, 101354805, 101355062, 101355317, 111819144.
* Progesterone <=> 5beta-Pregnane-3,20-dione. 5beta-Pregnane-3,20-dione + Acceptor <=> Progesterone + Reduced acceptor (R02215, EC 1.3.99.6). Catalysed by 3-oxo-5-beta-steroid 4-dehydrogenase: AKR1D1.
* Progesterone <=> 11beta-Hydroxyprogesterone. Progesterone + 2 Reduced ferredoxin + Oxygen + 2 H+ <=> 11beta-Hydroxyprogesterone + 2 Oxidized ferredoxin + H2O (R02218, EC 1.14.15.4). Catalysed by steroid 11beta-monooxygenase: 101354125.
* 11beta-Hydroxyprogesterone <=> Corticosterone. 11beta-Hydroxyprogesterone + [Reduced NADPH---hemoprotein reductase] + Oxygen <=> Corticosterone + [Oxidized NADPH---hemoprotein reductase] + H2O (R03849, EC 1.14.14.16). Catalysed by steroid 21-monooxygenase: 101359524.
* Progesterone <=> 5beta-Pregnane-3,20-dione. Progesterone + NADPH + H+ <=> 5beta-Pregnane-3,20-dione + NADP+ (R02219, EC 1.3.1.3). Catalysed by 3-oxo-5-beta-steroid 4-dehydrogenase: AKR1D1.
* Dehydroepiandrosterone <=> Dehydroepiandrosterone sulfate. Dehydroepiandrosterone sulfate + H2O <=> Dehydroepiandrosterone + Sulfate (R03404, EC 3.1.6.2). Catalysed by steryl-sulfatase: STS.
* Dehydroepiandrosterone <=> Dehydroepiandrosterone sulfate. 3'-Phosphoadenylyl sulfate + Dehydroepiandrosterone <=> Adenosine 3',5'-bisphosphate + Dehydroepiandrosterone sulfate (R03405, EC 2.8.2.2). Catalysed by alcohol sulfotransferase: SULT2B1.
* Estrone <=> Estradiol-17beta. Estradiol-17beta + NAD+ <=> Estrone + NADH + H+ (R02352, EC 1.1.1.51, 1.1.1.62). Catalysed by 17beta-estradiol 17-dehydrogenase: HSD17B1 (101353882); aldo-keto reductase family 1 member C3: 101342771, 101360332; 17beta-estradiol 17-dehydrogenase / 3alpha(17beta)-hydroxysteroid dehydrogenase (NAD+): HSD17B2; 17beta-estradiol 17-dehydrogenase / all-trans-retinol dehydrogenase (NAD+) / 3alpha(17beta)-hydroxysteroid dehydrogenase (NAD+): 101345897; 17beta-estradiol 17-dehydrogenase / 3alpha(17beta)-hydroxysteroid dehydrogenase (NAD+) / 3-oxoacyl-[acyl-carrier protein] reductase alpha subunit: HSD17B8; 17beta-estradiol 17-dehydrogenase / 3beta-hydroxysteroid 3-dehydrogenase: 101361551.
* Estradiol-17beta <=> 19-Oxotestosterone. 19-Oxotestosterone + Oxygen + [Reduced NADPH---hemoprotein reductase] <=> Estradiol-17beta + Formate + [Oxidized NADPH---hemoprotein reductase] + H2O (R03087, EC 1.14.14.14). Catalysed by aromatase: 101350058.
* 19-Oxotestosterone <=> 19-Hydroxytestosterone. 19-Hydroxytestosterone + [Reduced NADPH---hemoprotein reductase] + Oxygen <=> 19-Oxotestosterone + [Oxidized NADPH---hemoprotein reductase] + 2 H2O (R04761, EC 1.14.14.14). Catalysed by aromatase: 101350058.
* 19-Hydroxytestosterone <=> Testosterone. Testosterone + [Reduced NADPH---hemoprotein reductase] + Oxygen <=> 19-Hydroxytestosterone + [Oxidized NADPH---hemoprotein reductase] + H2O (R02501, EC 1.14.14.14). Catalysed by aromatase: 101350058.
* Testosterone <=> Androstenediol. Testosterone + H+ + NADH <=> Androstenediol + NAD+ (R02499, EC 1.1.1.145, 5.3.3.1). Catalysed by 3beta-hydroxy-Delta5-steroid dehydrogenase / steroid Delta-isomerase: HSD3B2.
* Androstenediol <=> Dehydroepiandrosterone. Androstenediol + NAD+ <=> Dehydroepiandrosterone + NADH + H+ (R03406, EC 1.1.1.51). Catalysed by aldo-keto reductase family 1 member C3: 101342771, 101360332.
* Androstenediol <=> Dehydroepiandrosterone. Androstenediol + NADP+ <=> Dehydroepiandrosterone + NADPH + H+ (R03407, EC 1.1.1.51). Catalysed by aldo-keto reductase family 1 member C3: 101342771, 101360332.
* Estradiol-17beta <=> Estriol. Estradiol-17beta + H+ + Oxygen + NADPH <=> Estriol + NADP+ + H2O (R03089, EC 1.14.14.1). Catalysed by cytochrome P450 family 1 subfamily A1: 101359275.
* Estriol <=> 16alpha-Hydroxyestrone. Estriol + NAD+ <=> 16alpha-Hydroxyestrone + NADH + H+ (R04681, EC 1.1.1.62). Catalysed by 17beta-estradiol 17-dehydrogenase: HSD17B1; 17beta-estradiol 17-dehydrogenase / 3alpha(17beta)-hydroxysteroid dehydrogenase (NAD+): HSD17B2; 17beta-estradiol 17-dehydrogenase / all-trans-retinol dehydrogenase (NAD+) / 3alpha(17beta)-hydroxysteroid dehydrogenase (NAD+): 101345897; 17beta-estradiol 17-dehydrogenase / 3alpha(17beta)-hydroxysteroid dehydrogenase (NAD+) / 3-oxoacyl-[acyl-carrier protein] reductase alpha subunit: HSD17B8; 17beta-estradiol 17-dehydrogenase / 3beta-hydroxysteroid 3-dehydrogenase: 101361551.
* Estriol <=> 16alpha-Hydroxyestrone. Estriol + NADP+ <=> 16alpha-Hydroxyestrone + NADPH + H+ (R04682, EC 1.1.1.62). Catalysed by 17beta-estradiol 17-dehydrogenase: HSD17B1; 17beta-estradiol 17-dehydrogenase / 3alpha(17beta)-hydroxysteroid dehydrogenase (NAD+): HSD17B2; 17beta-estradiol 17-dehydrogenase / all-trans-retinol dehydrogenase (NAD+) / 3alpha(17beta)-hydroxysteroid dehydrogenase (NAD+): 101345897; 17beta-estradiol 17-dehydrogenase / 3alpha(17beta)-hydroxysteroid dehydrogenase (NAD+) / 3-oxoacyl-[acyl-carrier protein] reductase alpha subunit: HSD17B8; 17beta-estradiol 17-dehydrogenase / 3beta-hydroxysteroid 3-dehydrogenase: 101361551.
* Estrone <=> Estradiol-17beta. Estradiol-17beta + NADP+ <=> Estrone + NADPH + H+ (R02353, EC 1.1.1.51, 1.1.1.62). Catalysed by 17beta-estradiol 17-dehydrogenase: HSD17B1; aldo-keto reductase family 1 member C3: 101342771, 101360332; 17beta-estradiol 17-dehydrogenase / 3alpha(17beta)-hydroxysteroid dehydrogenase (NAD+): HSD17B2; 17beta-estradiol 17-dehydrogenase / all-trans-retinol dehydrogenase (NAD+) / 3alpha(17beta)-hydroxysteroid dehydrogenase (NAD+): 101345897; 17beta-estradiol 17-dehydrogenase / 3alpha(17beta)-hydroxysteroid dehydrogenase (NAD+) / 3-oxoacyl-[acyl-carrier protein] reductase alpha subunit: HSD17B8; 17beta-estradiol 17-dehydrogenase / 3beta-hydroxysteroid 3-dehydrogenase: 101361551.
* Thymine <=> Thymidine. Thymidine + Orthophosphate <=> Thymine + 2-Deoxy-D-ribose 1-phosphate (R01570, EC 2.4.2.4). Catalysed by thymidine phosphorylase: TYMP (101349131).
* Thymidine <=> dTMP. ATP + Thymidine <=> ADP + dTMP (R01567, EC 2.7.1.21). Catalysed by thymidine kinase: TK1 (101348932).
* dTMP <=> dTDP. dTDP + H2O <=> dTMP + Orthophosphate (R02092, EC 3.6.1.5). Catalysed by apyrase: ENTPD1, ENTPD3, ENTPD8.
* dTDP <=> dTTP. dTTP + H2O <=> dTDP + Orthophosphate (R02095, EC 3.6.1.5). Catalysed by apyrase: ENTPD1, ENTPD3, ENTPD8.
* dTTP <=> dTMP. dTTP + H2O <=> dTMP + Diphosphate (R11323, EC 3.6.1.9, 3.6.1.-). Catalysed by ectonucleotide pyrophosphatase/phosphodiesterase family member 1/3: 101347326, ENPP3, ENPP1; putative bifunctional nucleoside triphosphate pyrophosphatase / methyltransferase: ASMTL.
* Thymidine <=> dTMP. dTMP + H2O <=> Thymidine + Orthophosphate (R01569, EC 3.1.3.5, 3.1.3.89). Catalysed by 5'-nucleotidase: 101342914, NT5C1B, NT5C, NT5M, NT5C1A, NT5C2, NT5DC4; 5'-deoxynucleotidase: HDDC2; 5'-nucleotidase: NT5E.
* iGb3-Cer + UDP-N-acetyl-D-galactosamine <=> iGb4-Cer. UDP-N-acetyl-D-galactosamine + iGb3-Cer <=> UDP + iGb4-Cer (R11321, EC 2.4.1.79). Catalysed by galactosylgalactosylglucosylceramide beta-D-acetylgalactosaminyltransferase: B3GALNT1.
* iGb4-Cer + UDP-N-acetyl-D-galactosamine <=> (Gal)2 (GalNAc)2 (Glc)1 (Cer)1. UDP-N-acetyl-D-galactosamine + iGb4-Cer <=> UDP + G02977 (R11322, EC 2.4.1.88). Catalysed by globoside alpha-N-acetylgalactosaminyltransferase: GBGT1 (101349194).
* Thomsen-Friedenreich antigen <=> Sialyl T antigen. CMP-N-acetylneuraminate + Thomsen-Friedenreich antigen <=> CMP + Sialyl T antigen (R05913, EC 2.4.3.4). Catalysed by beta-galactoside alpha-2,3-sialyltransferase (sialyltransferase 4A): ST3GAL1 (101353731); beta-galactoside alpha-2,3-sialyltransferase (sialyltransferase 4B): ST3GAL2 (101342537).
